Exchange in an organism or community that the file does not name
Subsystem of target_model_Cluster23_nrps (kaist-sbml/gem), a genome-scale metabolic model of an organism or community that the file does not name. It holds 205 reactions.

1. S. coelicolor biomass objective function - with 75.7 GAM estimate
   0.011698 [2Fe-2S] iron-sulfur cluster + 0.001616 phosphatidylethanolamine (diisoheptadecanoyl, iso-C17:0) + 0.042326 dTTP + 0.24831 L-Isoleucine + 0.166453 UDPgalactose + 0.55317 Glycine + 0.016297 dGTP + 0.03275 L-Tryptophan + 0.000349 phosphatidylethanolamine (ditetradecanoyl, n-C14:0) + 0.000764 phosphatidylethanolamine (diisotetradecanoyl, iso-C14:0) + 0.60978 L-Alanine + 0.003472 phosphatidylethanolamine (diante-isoheptadecanoyl, ante-iso-C17:0) + 0.00446 5,10-Methylenetetrahydrofolate + 0.010787 lipoate (protein bound) + 0.000735 1,2-diante-isopentadecanoyl-sn-glycerol 3-phosphate + 0.005397 Riboflavin + 0.000213 cardiolipin (isotetratetradecanoyl, iso-C14:0) + 0.002236 Siroheme + 0.004614 Triacylglycerol (triisohexadecanoyl, iso-C16:0) + 0.004952 Chloride + 0.000169 phosphatidylinositol (diisopentadecanoyl, iso-C15:0) + 75.8105 ATP + 0.18343 L-Asparagine + 0.000451 cardiolipin (isotetraheptadecanoyl, iso-C17:0) + 0.13981 L-Leucine + 0.003536 glycerol teichoic acid (n=25), unlinked, glucose substituted + 0.083227 UDP-N-acetyl-D-glucosamine + 0.002273 Triacylglycerol (triisopentadecanoyl, iso-C15:0) + 0.000778 1,2-dihexadecanoyl-sn-glycerol 3-phosphate + 0.000269 phosphatidylinositol (diante-isoheptadecanoyl, ante-iso-C17:0) + 0.000863 1,2-diisohexadecanoyl-sn-glycerol 3-phosphate + 0.13226 CTP + 0.08069 L-Cysteine + 0.004433 phosphatidylethanolamine (diisohexadecanoyl, iso-C16:0) + 0.087643 Trehalose + 0.21339 L-Serine + 0.02984 two linked disacharide tetrapeptide murein units (uncrosslinked, middle of chain) + 0.030136 two disacharide linked murein units, tetrapeptide corsslinked tetrapeptide (A2pm->D-ala) (middle of chain) + 0.004431 5-Methyltetrahydrofolate + 0.00097 cardiolipin (ante-isotetraheptadecanoyl, ante-iso-C17:0) + 0.001055 cardiolipin (ante-isotetrapentadecanoyl, ante-iso-C15:0) + 5.9e-05 phosphatidylinositol (diisotetradecanoyl, iso-C14:0) + 0.000314 1,2-diisoheptadecanoyl-sn-glycerol 3-phosphate + 0.26691 L-Threonine + 0.000287 cardiolipin (tetrahexadec-9-enoyl, n-C16:1) + 0.000364 Triacylglycerol (tritetradecanoyl, n-C14:0) + 0.042326 dCTP + 0.005849 [4Fe-4S] iron-sulfur cluster + 0.10195 L-Arginine + 0.002592 FAD + 0.001286 Adenosylcobalamin + 0.002387 Heme A + 0.00061 cardiolipin (isotetrapentadecanoyl, iso-C15:0) + 0.000125 phosphatidylinositol (diisoheptadecanoyl, iso-C17:0) + 0.0002 1,2-dihexadec-9-enoyl-sn-glycerol 3-phosphate + 0.009842 Spermine + 0.001682 Triacylglycerol (triisoheptadecanoyl, iso-C17:0) + 0.004581 5,6,7,8-Tetrahydrofolate + 0.008253 magnesium + 0.004185 mycothiol (reduced) + 0.06539 L-Tyrosine + 71.6244 H2O + 0.003536 glycerol teichoic acid (n=25), unlinked, D-ala substituted + 0.000425 1,2-diisopentadecanoyl-sn-glycerol 3-phosphate + 0.000344 phosphatidylinositol (diisohexadecanoyl, iso-C16:0) + 0.002184 phosphatidylethanolamine (diisopentadecanoyl, iso-C15:0) + 0.003536 glycerol teichoic acid (n=25), unlinked, unsubstituted + 0.000674 Cu2+ + 0.00235 molybdopterin guanine dinucleotide + 0.002427 Heme O + 0.004309 10-Formyltetrahydrofolate + 0.0708 L-Lysine + 0.00481 Thiamine diphosphate + 0.002198 Undecaprenyl diphosphate + 0.003778 phosphatidylethanolamine (diante-isopentadecanoyl, ante-iso-C15:0) + 8e-05 phosphatidylinositol (dihexadec-9enoyl, n-C16:1) + 0.001116 cardiolipin (tetrahexadecanoyl, n-C16:0) + 0.005085 S-Adenosyl-L-methionine + 0.000293 phosphatidylinositol (diante-isopentadecanoyl, ante-iso-C15:0) + 0.001068 Triacylglycerol (trihexadec-9-enoyl, n-C16:1) + 6.8e-05 1,2-ditetradecanoyl-sn-glycerol 3-phosphate + 0.006388 Fe2+ + 0.37332 L-Proline + 0.019494 1,5-Diaminopentane + 0.003066 NAD+ + 0.003614 Triacylglycerol (triante-isoheptadecanoyl, ante-iso-C17:0) + 0.12059 L-Methionine + 0.18569 potassium + 0.17554 UTP + 0.003062 NADH + 0.007428 Fe3+ + 0.000149 1,2-diisotetradecanoyl-sn-glycerol 3-phosphate + 0.003933 Triacylglycerol (triante-isopentadecanoyl, ante-iso-C15:0) + 0.10035 GTP + 0.154187 Glycogen + 0.000227 Triacylglycerol (tripentadecanoyl, n-C15:0) + 0.013699 Spermidine + 0.00274 NADPH + 0.003997 phosphatidylethanolamine (dihexadecanoyl, n-C16:0) + 0.00416 Triacylglycerol (trihexadecanoyl, n-C16:0) + 0.002744 NADP+ + 1.7e-05 phosphatidylinositol (dipentadecanoyl, n-C15:0) + 0.001026 phosphatidylethanolamine (dihexadec-9enoyl, n-C16:1) + 0.012379 Ammonium + 2.7e-05 phosphatidylinositol (ditetradecanoyl, n-C14:0) + 0.001282 bis-molybdopterin guanine dinucleotide + 0.022527 Putrescine + 0.001238 cardiolipin (isotetrahexadecanoyl, iso-C16:0) + 0.1418 L-Glutamine + 0.016297 dATP + 0.07991 L-Histidine + 6.1e-05 cardiolipin (tetrapentadecanoyl, n-C15:0) + 0.000676 1,2-diante-isoheptadecanoyl-sn-glycerol 3-phosphate + 0.003306 Protoheme + 0.13521 L-Phenylalanine + 0.18599 L-Aspartate + 0.00258 Menaquinol 9 + 0.25085 L-Glutamate + 9.8e-05 cardiolipin (tetratetradecanoyl, n-C14:0) + 2.4e-05 Co2+ + 0.008349 Biotin + 0.000324 Zinc + 0.004126 Sulfate + 0.000658 Mn2+ + 0.00266 CoA + 0.004952 Calcium + 0.000218 phosphatidylethanolamine (dipentadecanoyl, n-C15:0) + 0.22152 L-Valine + 0.00031 phosphatidylinositol (dihexadecanoyl, n-C16:0) + 0.000796 Triacylglycerol (triisotetradecanoyl, iso-C14:0) + 0.000307 nickel + 0.008287 Pyridoxal 5'-phosphate + 7e-06 Molybdate + 4.2e-05 1,2-dipentadecanoyl-sn-glycerol 3-phosphate → 75.7 ADP + 0.24968 UDP + 76.5855 H+ + 0.635847 Diphosphate + 75.7 Phosphate  (cytoplasm)

2. Sink needed to allow p-Cresol to leave system
   p-Cresol + p-Cresol →  (cytoplasm)

3. Sink needed to allow 5'-deoxyribose to leave system
   5'-deoxyribose + 5'-deoxyribose →  (cytoplasm)

4. Sink needed to allow S-Adenosyl-4-methylthio-2-oxobutanoate to leave system
   S-Adenosyl-4-methylthio-2-oxobutanoate + S-Adenosyl-4-methylthio-2-oxobutanoate →  (cytoplasm)

5. Sink needed to allow dialuric acid to leave system
   Dialuric acid + Dialuric acid →  (cytoplasm)

6. 1,4-alpha-D-glucan exchange
   1,4-alpha-D-glucan + 1,4-alpha-D-glucan →  (extracellular)

7. 1,5-Diaminopentane exchange
   1,5-Diaminopentane + 1,5-Diaminopentane →  (extracellular)

8. 1-alpha-D-Galactosyl-myo-inositol exchange
   1-alpha-D-Galactosyl-myo-inositol + 1-alpha-D-Galactosyl-myo-inositol →  (extracellular)

9. 2',3'-Cyclic AMP exchange
   2',3'-Cyclic AMP + 2',3'-Cyclic AMP →  (extracellular)

10. 2',3'-Cyclic CMP exchange
   2',3'-Cyclic CMP + 2',3'-Cyclic CMP →  (extracellular)

11. 2',3'-Cyclic GMP exchange
   2',3'-Cyclic GMP + 2',3'-Cyclic GMP →  (extracellular)

12. 2',3'-Cyclic UMP exchange
   2',3'-Cyclic UMP + 2',3'-Cyclic UMP →  (extracellular)

13. meso-2,6-Diaminoheptanedioate exchange
   meso-2,6-Diaminoheptanedioate + meso-2,6-Diaminoheptanedioate →  (extracellular)

14. 2-Dehydro-3-deoxy-D-gluconate exchange
   2-Dehydro-3-deoxy-D-gluconate + 2-Dehydro-3-deoxy-D-gluconate →  (extracellular)

15. 3'-AMP exchange
   3'-AMP + 3'-AMP →  (extracellular)

16. 3'-cmp exchange
   3'-cmp + 3'-cmp →  (extracellular)

17. 3'-GMP exchange
   3'-GMP + 3'-GMP →  (extracellular)

18. 3'-UMP exchange
   3'-UMP + 3'-UMP →  (extracellular)

19. 4-Aminobutanoate exchange
   4-Aminobutanoate + 4-Aminobutanoate →  (extracellular)

20. 5-Dehydro-D-gluconate exchange
   5-Dehydro-D-gluconate + 5-Dehydro-D-gluconate →  (extracellular)

21. 5-Methylthio-D-ribose exchange
   5-Methylthio-D-ribose + 5-Methylthio-D-ribose →  (extracellular)

22. D-arabinitol transport via ABC system
   D-Arabinitol + D-Arabinitol →  (extracellular)

23. Acetate exchange
   Acetate + Acetate →  (extracellular)

24. Acetaldehyde exchange
   Acetaldehyde + Acetaldehyde →  (extracellular)

25. N-Acetyl-D-glucosamine exchange
   N-Acetyl-D-glucosamine + N-Acetyl-D-glucosamine →  (extracellular)

26. O-Acetyl-L-serine exchange
   O-Acetyl-L-serine + O-Acetyl-L-serine →  (extracellular)

27. Adenine exchange
   Adenine + Adenine →  (extracellular)

28. Adenosine exchange
   Adenosine + Adenosine →  (extracellular)

29. Agmatine exchange
   Agmatine + Agmatine →  (extracellular)

30. 2-Oxoglutarate exchange
   2-Oxoglutarate + 2-Oxoglutarate →  (extracellular)

31. D-Alanyl-D-alanine exchange
   D-Alanyl-D-alanine + D-Alanyl-D-alanine →  (extracellular)

32. beta-Alanine exchange
   beta-Alanine + beta-Alanine →  (extracellular)

33. D-Alanine exchange
   D-Alanine + D-Alanine →  (extracellular)

34. L-Alanine exchange
   L-Alanine + L-Alanine →  (extracellular)

35. Allantoin exchange
   Allantoin + Allantoin →  (extracellular)

36. AMP exchange
   AMP + AMP →  (extracellular)

37. L-Arabinose exchange
   L-Arabinose + L-Arabinose →  (extracellular)

38. L-Arginine exchange
   L-Arginine + L-Arginine →  (extracellular)

39. L-Asparagine exchange
   L-Asparagine + L-Asparagine →  (extracellular)

40. arsenite exchange
   arsenite + arsenite →  (extracellular)

41. L-Aspartate exchange
   L-Aspartate + L-Aspartate →  (extracellular)

42. (R)-3-Hydroxybutanoate exchange
   (R)-3-Hydroxybutanoate + (R)-3-Hydroxybutanoate →  (extracellular)

43. Biotin exchange
   Biotin + Biotin →  (extracellular)

44. Calcium exchange
   Calcium + Calcium ⇌  (extracellular)

45. Cobinamide exchange
   Cobinamide + Cobinamide →  (extracellular)

46. Cob(I)alamin exchange
   Cob(I)alamin + Cob(I)alamin →  (extracellular)

47. Cadmium exchange
   Cadmium + Cadmium →  (extracellular)

48. calcium-dependent antibiotics 2b exchange
   calcium-dependent antibiotics 2b + calcium-dependent antibiotics 2b →  (extracellular)

49. cellobiose exchange
   Cellobiose + Cellobiose →  (extracellular)

50. Choline exchange
   Choline + Choline →  (extracellular)

51. chitobiose exchange
   N,N'-diacetylchitobiose + N,N'-diacetylchitobiose →  (extracellular)

52. Citrate exchange
   Citrate + Citrate →  (extracellular)

53. Chloride exchange
   Chloride + Chloride ⇌  (extracellular)

54. CMP exchange
   CMP + CMP →  (extracellular)

55. CO2 exchange
   CO2 + CO2 ⇌  (extracellular)

56. Co2+ exchange
   Co2+ + Co2+ ⇌  (extracellular)

57. coelichelin exchange
   Coelichelin (unloaded) + Coelichelin (unloaded) →  (extracellular)

58. Cytosine exchange
   Cytosine + Cytosine →  (extracellular)

59. Cu+ exchange
   Cu+ + Cu+ →  (extracellular)

60. Cu2+ exchange
   Cu2+ + Cu2+ ⇌  (extracellular)

61. L-Cysteine exchange
   L-Cysteine + L-Cysteine →  (extracellular)

62. Cytidine exchange
   Cytidine + Cytidine →  (extracellular)

63. Deoxyadenosine exchange
   Deoxyadenosine + Deoxyadenosine →  (extracellular)

64. dAMP exchange
   dAMP + dAMP →  (extracellular)

65. dCMP exchange
   dCMP + dCMP →  (extracellular)

66. Deoxycytidine exchange
   Deoxycytidine + Deoxycytidine →  (extracellular)

67. desferrioxamine B exchange
   Ferrioxamine B (unloaded) + Ferrioxamine B (unloaded) →  (extracellular)

68. desferrioxamine E exchange
   Ferrioxamine E (unloaded) + Ferrioxamine E (unloaded) →  (extracellular)

69. dGMP exchange
   dGMP + dGMP →  (extracellular)

70. Deoxyguanosine exchange
   Deoxyguanosine + Deoxyguanosine →  (extracellular)

71. Dihydroxyacetone exchange
   Dihydroxyacetone + Dihydroxyacetone →  (extracellular)

72. dIMP exchange
   dIMP + dIMP →  (extracellular)

73. Deoxyinosine exchange
   Deoxyinosine + Deoxyinosine →  (extracellular)

74. Deoxyribose exchange
   Deoxyribose + Deoxyribose →  (extracellular)

75. dTMP exchange
   dTMP + dTMP →  (extracellular)

76. dUMP exchange
   dUMP + dUMP →  (extracellular)

77. Deoxyuridine exchange
   Deoxyuridine + Deoxyuridine →  (extracellular)

78. epimelibiose exchange
   Epimelibiose + Epimelibiose →  (extracellular)

79. Ethanolamine exchange
   Ethanolamine + Ethanolamine →  (extracellular)

80. Ethanol exchange
   Ethanol + Ethanol →  (extracellular)

81. Formaldehyde exchange
   Formaldehyde + Formaldehyde →  (extracellular)

82. Fe2+ exchange
   Fe2+ + Fe2+ ⇌  (extracellular)

83. Fe3+ exchange
   Fe3+ + Fe3+ ⇌  (extracellular)

84. ferricoelichelin exchange
   Ferricoelichelin + Ferricoelichelin →  (extracellular)

85. ferrioxamine B exchange
   Ferrioxamine B + Ferrioxamine B →  (extracellular)

86. ferrioxamine E exchange
   Ferrioxamine E + Ferrioxamine E →  (extracellular)

87. Formate exchange
   Formate + Formate →  (extracellular)

88. D-Fructose exchange
   D-Fructose + D-Fructose →  (extracellular)

89. Fumarate exchange
   Fumarate + Fumarate →  (extracellular)

90. sn-Glycero-3-phosphocholine exchange
   sn-Glycero-3-phosphocholine + sn-Glycero-3-phosphocholine →  (extracellular)

91. sn-Glycero-3-phosphoethanolamine exchange
   sn-Glycero-3-phosphoethanolamine + sn-Glycero-3-phosphoethanolamine →  (extracellular)

92. Glycerophosphoglycerol exchange
   Glycerophosphoglycerol + Glycerophosphoglycerol →  (extracellular)

93. sn-Glycero-3-phospho-1-inositol exchange
   sn-Glycero-3-phospho-1-inositol + sn-Glycero-3-phospho-1-inositol →  (extracellular)

94. Glycerophosphoserine exchange
   Glycerophosphoserine + Glycerophosphoserine →  (extracellular)

95. gamma-actinorhodin exchange
   gamma-actinorhodin + gamma-actinorhodin →  (extracellular)

96. D-Galactose exchange
   D-Galactose + D-Galactose →  (extracellular)

97. D-Galactonate exchange
   D-Galactonate + D-Galactonate →  (extracellular)

98. galactosylglycerol exchange
   Galactosylglycerol + Galactosylglycerol →  (extracellular)

99. D-Glucose exchange
   D-Glucose + D-Glucose ⇌  (extracellular)

100. D-Gluconate exchange
   D-Gluconate + D-Gluconate →  (extracellular)

101. D-Glucarate exchange
   D-Glucarate + D-Glucarate →  (extracellular)

102. L-Glutamine exchange
   L-Glutamine + L-Glutamine →  (extracellular)

103. L-Glutamate exchange
   L-Glutamate + L-Glutamate →  (extracellular)

104. Glycine exchange
   Glycine + Glycine →  (extracellular)

105. D-Glyceraldehyde exchange
   D-Glyceraldehyde + D-Glyceraldehyde →  (extracellular)

106. Glycine betaine exchange
   Glycine betaine + Glycine betaine →  (extracellular)

107. Glycerol exchange
   Glycerol + Glycerol →  (extracellular)

108. Glycerol 3-phosphate exchange
   Glycerol 3-phosphate + Glycerol 3-phosphate →  (extracellular)

109. Glycolate exchange
   Glycolate + Glycolate →  (extracellular)

110. (R)-Glycerate exchange
   (R)-Glycerate + (R)-Glycerate →  (extracellular)

111. GMP exchange
   GMP + GMP →  (extracellular)

112. Guanosine exchange
   Guanosine + Guanosine →  (extracellular)

113. Guanine exchange
   Guanine + Guanine →  (extracellular)

114. H+ exchange
   H+ + H+ ⇌  (extracellular)

115. H2O exchange
   H2O + H2O ⇌  (extracellular)

116. Hydrogen peroxide exchange
   Hydrogen peroxide + Hydrogen peroxide →  (extracellular)

117. Hydrogen sulfide exchange
   Hydrogen sulfide + Hydrogen sulfide →  (extracellular)

118. L-Histidine exchange
   L-Histidine + L-Histidine →  (extracellular)

119. L-Homoserine exchange
   L-Homoserine + L-Homoserine →  (extracellular)

120. L-Idonate exchange
   L-Idonate + L-Idonate →  (extracellular)

121. L-Isoleucine exchange
   L-Isoleucine + L-Isoleucine →  (extracellular)

122. IMP exchange
   IMP + IMP →  (extracellular)

123. Indole exchange
   Indole + Indole →  (extracellular)

124. myo-Inositol exchange
   myo-Inositol + myo-Inositol →  (extracellular)

125. Inosine exchange
   Inosine + Inosine →  (extracellular)

126. K+ exchange
   potassium + potassium ⇌  (extracellular)

127. D-lactate exchange
   D-Lactate + D-Lactate →  (extracellular)

128. L-Lactate exchange
   L-Lactate + L-Lactate →  (extracellular)

129. L-alanine-D-glutamate exchange
   L-alanine-D-glutamate + L-alanine-D-glutamate →  (extracellular)

130. Lactose exchange
   Lactose + Lactose →  (extracellular)

131. L-Leucine exchange
   L-Leucine + L-Leucine →  (extracellular)

132. Lipoate exchange
   Lipoate + Lipoate →  (extracellular)

133. L-Lysine exchange
   L-Lysine + L-Lysine →  (extracellular)

134. L-Lyxose exchange
   L-Lyxose + L-Lyxose →  (extracellular)

135. L-Malate exchange
   L-Malate + L-Malate →  (extracellular)

136. Maltose exchange
   Maltose + Maltose →  (extracellular)

137. Maltoheptaose exchange
   Maltoheptaose + Maltoheptaose →  (extracellular)

138. Maltohexaose exchange
   Maltohexaose + Maltohexaose →  (extracellular)

139. Maltopentaose exchange
   Maltopentaose + Maltopentaose →  (extracellular)

140. Maltotriose exchange
   Maltotriose + Maltotriose →  (extracellular)

141. Maltotetraose exchange
   Maltotetraose + Maltotetraose →  (extracellular)

142. D-Mannose exchange
   D-Mannose + D-Mannose →  (extracellular)

143. Melibiose exchange
   Melibiose + Melibiose →  (extracellular)

144. melibiitol exchange
   Melibiitol + Melibiitol →  (extracellular)

145. methanol exchange
   Methanol + Methanol →  (extracellular)

146. L-Methionine exchange
   L-Methionine + L-Methionine →  (extracellular)

147. Mg exchange
   magnesium + magnesium ⇌  (extracellular)

148. Mn2+ exchange
   Mn2+ + Mn2+ ⇌  (extracellular)

149. D-Mannitol exchange
   D-Mannitol + D-Mannitol →  (extracellular)

150. Molybdate exchange
   Molybdate + Molybdate ⇌  (extracellular)

151. Nitrous oxide exchange
   Nitrous oxide + Nitrous oxide →  (extracellular)

152. Sodium exchange
   Sodium + Sodium ⇌  (extracellular)

153. Nicotinate exchange
   Nicotinate + Nicotinate →  (extracellular)

154. Ammonia exchange
   Ammonium + Ammonium ⇌  (extracellular)

155. Ni2+ exchange
   nickel + nickel ⇌  (extracellular)

156. NMN exchange
   NMN + NMN →  (extracellular)

157. Nitric oxide exchange
   Nitric oxide + Nitric oxide →  (extracellular)

158. Nitrite exchange
   Nitrite + Nitrite →  (extracellular)

159. Nitrate exchange
   Nitrate + Nitrate →  (extracellular)

160. O2 exchange
   O2 + O2 ⇌  (extracellular)

161. Ornithine exchange
   Ornithine + Ornithine →  (extracellular)

162. Orotate exchange
   Orotate + Orotate →  (extracellular)

163. Phenylacetaldehyde exchange
   Phenylacetaldehyde + Phenylacetaldehyde →  (extracellular)

164. L-Phenylalanine exchange
   L-Phenylalanine + L-Phenylalanine →  (extracellular)

165. Phosphate exchange
   Phosphate + Phosphate ⇌  (extracellular)

166. (R)-Pantothenate exchange
   (R)-Pantothenate + (R)-Pantothenate →  (extracellular)

167. Propionate exchange
   Propionate (n-C3:0) + Propionate (n-C3:0) →  (extracellular)

168. L-Proline exchange
   L-Proline + L-Proline →  (extracellular)

169. Putrescine exchange
   Putrescine + Putrescine →  (extracellular)

170. Pyridoxamine exchange
   Pyridoxamine + Pyridoxamine →  (extracellular)

171. Pyridoxal exchange
   Pyridoxal + Pyridoxal →  (extracellular)

172. Pyridoxine exchange
   Pyridoxine + Pyridoxine →  (extracellular)

173. Pyruvate exchange
   Pyruvate + Pyruvate →  (extracellular)

174. raffinose exchange
   Raffinose + Raffinose →  (extracellular)

175. D-Ribose exchange
   D-Ribose + D-Ribose →  (extracellular)

176. L-Rhamnose exchange
   L-Rhamnose + L-Rhamnose →  (extracellular)

177. Salicin exchange
   Salicin + Salicin →  (extracellular)

178. D-Sorbitol exchange
   D-Sorbitol + D-Sorbitol →  (extracellular)

179. L-Serine exchange
   L-Serine + L-Serine →  (extracellular)

180. Shikimate exchange
   Shikimate + Shikimate →  (extracellular)

181. Sulfate exchange
   Sulfate + Sulfate ⇌  (extracellular)

182. Spermidine exchange
   Spermidine + Spermidine →  (extracellular)

183. Succinate exchange
   Succinate + Succinate →  (extracellular)

184. D-tartrate exchange
   D-tartrate + D-tartrate →  (extracellular)

185. Taurine exchange
   Taurine + Taurine →  (extracellular)

186. Thiamin exchange
   Thiamin + Thiamin →  (extracellular)

187. L-Threonine exchange
   L-Threonine + L-Threonine →  (extracellular)

188. Thymine exchange
   Thymine + Thymine →  (extracellular)

189. Thymidine exchange
   Thymidine + Thymidine →  (extracellular)

190. Trehalose exchange
   Trehalose + Trehalose →  (extracellular)

191. L-Tryptophan exchange
   L-Tryptophan + L-Tryptophan →  (extracellular)

192. tungstate exchange
   tungstate + tungstate ⇌  (extracellular)

193. L-Tyrosine exchange
   L-Tyrosine + L-Tyrosine →  (extracellular)

194. UMP exchange
   UMP + UMP →  (extracellular)

195. Uracil exchange
   Uracil + Uracil →  (extracellular)

196. Urea exchange
   Urea + Urea →  (extracellular)

197. Uridine exchange
   Uridine + Uridine →  (extracellular)

198. L-Valine exchange
   L-Valine + L-Valine →  (extracellular)

199. Vanillate exchange
   Vanillate + Vanillate →  (extracellular)

200. Xanthine exchange
   Xanthine + Xanthine →  (extracellular)

201. Xanthosine 5'-phosphate exchange
   Xanthosine 5'-phosphate + Xanthosine 5'-phosphate →  (extracellular)

202. Xanthosine exchange
   Xanthosine + Xanthosine →  (extracellular)

203. D-Xylose exchange
   D-Xylose + D-Xylose →  (extracellular)

204. Xylitol exchange
   Xylitol + Xylitol →  (extracellular)

205. Zinc exchange
   Zinc + Zinc ⇌  (extracellular)